Riboflavin Metabolism in Saccharomyces cerevisiae S288C
Subsystem of iMM904_NADcorrected_1127_FTHFLm_YPEtoh (tlawrence3/Tasmanian-Devil), a genome-scale metabolic model of Saccharomyces cerevisiae S288C. It holds 10 reactions and 10 genes.

reaction | equation | compartment | EC | gene rule | PMID
acid phosphatase extracellular secreted | FMN + H2O → Phosphate + Riboflavin | extracellular | 3.1.3.102, 3.1.3.2 | PHO5 or PHO11 | -
3 4 Dihydroxy 2 butanone 4 phosphate synthase | D Ribulose 5 phosphate → 3 4 dihydroxy 2 butanone 4 phosphate + Formate + H | cytoplasm | 4.1.99.12 | RIB3 | -
riboflavin synthase | 4 1 D Ribitylamino 5 aminouracil + 3 4 dihydroxy 2 butanone 4 phosphate → 6 7 Dimethyl 8 1 D ribityl lumazine + 2 H2O + Phosphate | cytoplasm | 2.5.1.78, 2.5.1.9 | RIB4 | -
riboflavin synthase | 2 6 7 Dimethyl 8 1 D ribityl lumazine → 4 1 D Ribitylamino 5 aminouracil + Riboflavin | cytoplasm | 2.5.1.9 | RIB5 | -
riboflavin kinase | ATP + Riboflavin → ADP + FMN + H | cytoplasm | 2.7.1.26 | FMN1 | -
FMN adenylyltransferase | ATP + FMN + H → Flavin adenine dinucleotide oxidized + Diphosphate | cytoplasm | 2.7.7.2 | FAD1 | -
GTP cyclohydrolase II | GTP + 3 H2O → 2 5 Diamino 6 hydroxy 4 5 phosphoribosylamino pyrimidine + Formate + 2 H + Diphosphate | cytoplasm | - | RIB1 | -
2 5 diamino 6 ribosylamino 4 3H pyrimidinone 5 phosphate reductase nadph | 2 5 Diamino 6 hydroxy 4 5 phosphoribosylamino pyrimidine + H + Nicotinamide adenine dinucleotide phosphate reduced → 2 5 diamino 6 ribitylamino 4 3H pyrimidinone 5 phosphate + Nicotinamide adenine dinucleotide phosphate | cytoplasm | - | RIB7 | -
2 5 diamino 6 ribitylamino 4 3H pyrimidinone 5 phosphate deaminase | 2 5 diamino 6 ribitylamino 4 3H pyrimidinone 5 phosphate + H2O + H → 5 Amino 6 5 phosphoribitylamino uracil + Ammonium | cytoplasm | - | RIB2 | -
pyrimidine phosphatase | 5 Amino 6 5 phosphoribitylamino uracil + H2O → 4 1 D Ribitylamino 5 aminouracil + Phosphate | cytoplasm | 3.1.3.-, 3.1.3.104 | - | -